One subsystem of cvulgaris_SEED_model (BioSystemsUM/merlinv4_paper), a genome-scale metabolic model of an organism or community that the file does not name: 6 reactions.
The model file names no subsystems; reactions are grouped by the subsystem or pathway that their identifiers have in BiGG, VMH, KEGG or MetaCyc, so a group may be only a fragment of its pathway.

1. Hexadecanoic acid:fatty acid omega-hydroxylase, EC 1.14.-.-, 1.14.13.-
   NADPH + O2 + H+ + Palmitate -> H2O + NADP + 16-Hydroxypalmitate  (cytosol_0)
   Genes: unknown gene

2. Hexadecanoic acid:fatty acid omega-hydroxylase, EC 1.14.-.-, 1.14.13.-
   NADPH + O2 + H+ + Palmitate -> H2O + NADP + 16-Hydroxypalmitate  (endoplasmic_Reticulum_0)
   Genes: unknown gene

3. cis 9 10 epoxystearate NADPH oxygen oxidoreductase 18 hydroxylating, EC 1.14.-.-, 1.14.13.-
   NADPH + O2 + H+ + 8-(3-octyloxiran-2-yl)octanoate -> H2O + NADP + 18,9(10)-HEpSTA(1-)  (cytosol_0)
   Genes: unknown gene

4. cis 9 10 epoxystearate NADPH oxygen oxidoreductase 18 hydroxylating r0, EC 1.14.-.-, 1.14.13.-
   NADPH + O2 + H+ + 8-(3-octyloxiran-2-yl)octanoate -> H2O + NADP + 18,9(10)-HEpSTA(1-)  (endoplasmic_Reticulum_0)
   Genes: unknown gene

5. 9,10-dihydroxystearate,NADPH:oxygen oxidoreductase (18-hydroxylating), EC 1.14.-.-, 1.14.13.-
   NADPH + O2 + H+ + 9,10-Dihydroxystearic acid -> H2O + NADP + 9,10,18-Trihydroxystearate  (cytosol_0)
   Genes: unknown gene

6. 9,10-dihydroxystearate,NADPH:oxygen oxidoreductase (18-hydroxylating), EC 1.14.-.-, 1.14.13.-
   NADPH + O2 + H+ + 9,10-Dihydroxystearic acid -> H2O + NADP + 9,10,18-Trihydroxystearate  (endoplasmic_Reticulum_0)
   Genes: unknown gene

Subsystem: Cutin, suberine and wax biosynthesis